# De Novo Triacylglycerol Biosynthesis TG(18:1(9Z)/22:0/18:3(6Z,9Z,12Z)) (SMP0155047)

Organism: Bos taurus
Category: Metabolite Pathway / Metabolic
Propagated by homology from SMP0022218

## Summary
A triglyceride (TG, triacylglycerol, TAG, or triacylglyceride) is an ester derived from glycerol and three fatty acids. Triglycerides are the main constituents of body fat in humans and other animals, as well as vegetable fat. They are also present in the blood to enable the bidirectional transference of adipose fat and blood glucose from the liver, and are a major component of human skin oils. (Wikipedia) De novo biosynthesis of triglycerides is also known as the phosphatidic acid pathway, and it is mainly associated with the liver and adipose tissue. All membrane-localized enzymes are coloured dark green in the image. First, dihydroxyacetone phosphate (or glycerone phosphate) from glycolysis is used by the cytosolic enzyme glycerol-3-phosphate dehydrogenase [NAD(+)] to synthesize sn-glycerol 3-phosphate. Second, the mitochondrial outer membrane enzyme glycerol-3-phosphate acyltransferase esterifies an acyl-group to the sn-1 position of sn-glycerol 3-phosphate to form 1-acyl-sn-glycerol 3-phosphate (lysophosphatidic acid or LPA). The next three steps are localized to the endoplasmic reticulum membrane. The enzyme 1-acyl-sn-glycerol-3-phosphate acyltransferase converts LPA into phosphatidic acid (1,2-diacyl-sn-glycerol 3-phosphate) by esterifying an acyl-group to the sn-2 position of the glycerol backbone. Next, magnesium-dependent phosphatidate phosphatase catalyzes the conversion of phosphatidic acid into diacylglycerol. Last, the enzyme diacylglycerol O-acyltransferase synthesizes triacylglycerol from diacylglycerol and a fatty acyl-CoA.

## Reactions among these elements
1. Dihydroxyacetone phosphate + NADH => Glycerol 3-phosphate + NAD; catalysed by Glycerol-3-phosphate dehydrogenase [NAD(+)], cytoplasmic (GPD1)
2. Oleoyl-CoA + Glycerol 3-phosphate => Coenzyme A + LysoPA(18:1(9Z)/0:0); catalysed by Glycerol-3-phosphate acyltransferase (GNPAT), glycerol-3-phosphate acyltransferase
3. LysoPA(18:1(9Z)/0:0) + Docosanoyl-CoA => Coenzyme A + PA(18:1(9Z)/22:0); catalysed by 1-Acyl-sn-glycerol-3-phosphate acyltransferase (AGPAT1)
4. PA(18:1(9Z)/22:0) + Water => DG(18:1(9Z)/22:0/0:0) + Phosphate; catalysed by Phosphatidate phosphatase
5. DG(18:1(9Z)/22:0/0:0) + γ-Linolenoyl-CoA => TG(18:1(9Z)/22:0/18:3(6Z,9Z,12Z)) + Coenzyme A; catalysed by Diacylglycerol O-acyltransferase

## Proteins
Glycerol-3-phosphate dehydrogenase [NAD(+)], cytoplasmic (GPD1, Q5EA88)

## Metabolites
Coenzyme A; DG(18:1(9Z)/22:0/0:0); Dihydroxyacetone phosphate; Docosanoyl-CoA; Glycerol 3-phosphate; Hydrogen Ion; LysoPA(18:1(9Z)/0:0); NAD; NADH; Oleoyl-CoA; PA(18:1(9Z)/22:0); Phosphate; TG(18:1(9Z)/22:0/18:3(6Z,9Z,12Z)); Water; γ-Linolenoyl-CoA

## References
PMID 16305752, PMID 16276094, PMID 11860120, PMID 19393038, PMID 11827942, PMID 12077321